Biosynthesis of secondary metabolites - Candidatus Peribacter riflensis
KEGG pathway prf01110
Organism: Candidatus Peribacter riflensis (Prokaryotes > Bacteria > Bacteria incertae sedis > Peribacter)
Projected from a reference pathway through KEGG orthologs, so not all of it need apply to this organism.
Only part of this genome's gene assignments is listed here.
Class: Pathway map

## Riboflavin biosynthesis, plants and bacteria, GTP => riboflavin/FMN/FAD (module M00125, partly present)
(1) GTP <=> 2,5-Diamino-6-(5-phospho-D-ribosylamino)pyrimidin-4(3H)-one. GTP + 4 H2O <=> Formate + 2,5-Diamino-6-(5-phospho-D-ribosylamino)pyrimidin-4(3H)-one + 2 Orthophosphate (R00425, EC 3.5.4.25). Catalysed by 3,4-dihydroxy 2-butanone 4-phosphate synthase / GTP cyclohydrolase II: PeribacterA2_0150.
(2) 2,5-Diamino-6-(5-phospho-D-ribosylamino)pyrimidin-4(3H)-one <=> 5-Amino-6-(5'-phosphoribosylamino)uracil. 2,5-Diamino-6-(5-phospho-D-ribosylamino)pyrimidin-4(3H)-one + H2O <=> 5-Amino-6-(5'-phosphoribosylamino)uracil + Ammonia (R03459, EC 3.5.4.26). Catalysed by diaminohydroxyphosphoribosylaminopyrimidine deaminase / 5-amino-6-(5-phosphoribosylamino)uracil reductase: PeribacterA2_0265.
(3) 5-Amino-6-(5'-phosphoribosylamino)uracil <=> 5-Amino-6-(5'-phospho-D-ribitylamino)uracil. 5-Amino-6-(5'-phospho-D-ribitylamino)uracil + NADP+ <=> 5-Amino-6-(5'-phosphoribosylamino)uracil + NADPH + H+ (R03458, EC 1.1.1.193). Catalysed by diaminohydroxyphosphoribosylaminopyrimidine deaminase / 5-amino-6-(5-phosphoribosylamino)uracil reductase: PeribacterA2_0265.
(4) 5-Amino-6-(5'-phospho-D-ribitylamino)uracil <=> 5-Amino-6-(1-D-ribitylamino)uracil. Reaction R07280.
(5) New starting compound: D-Ribulose 5-phosphate <=> L-3,4-Dihydroxybutan-2-one 4-phosphate. D-Ribulose 5-phosphate <=> L-3,4-Dihydroxybutan-2-one 4-phosphate + Formate (R07281, EC 4.1.99.12). Catalysed by 3,4-dihydroxy 2-butanone 4-phosphate synthase / GTP cyclohydrolase II: PeribacterA2_0150.
(6) 5-Amino-6-(1-D-ribitylamino)uracil + L-3,4-Dihydroxybutan-2-one 4-phosphate <=> 6,7-Dimethyl-8-(D-ribityl)lumazine. 5-Amino-6-(1-D-ribitylamino)uracil + L-3,4-Dihydroxybutan-2-one 4-phosphate <=> 6,7-Dimethyl-8-(D-ribityl)lumazine + 2 H2O + Orthophosphate (R04457, EC 2.5.1.78). Catalysed by 6,7-dimethyl-8-ribityllumazine synthase: PeribacterA2_0147.
(7) 6,7-Dimethyl-8-(D-ribityl)lumazine <=> Riboflavin. 2 6,7-Dimethyl-8-(D-ribityl)lumazine <=> Riboflavin + 5-Amino-6-(1-D-ribitylamino)uracil (R00066, EC 2.5.1.9). Catalysed by riboflavin synthase: PeribacterA2_0146.
(8) Riboflavin <=> FMN. ATP + Riboflavin <=> ADP + FMN (R00549, EC 2.7.1.26). Catalysed by riboflavin kinase: PeribacterA2_0533.
(9) FMN <=> FAD. ATP + FMN <=> Diphosphate + FAD (R00161, EC 2.7.7.2). Catalysed by FAD synthetase: PeribacterA2_1026.

## dTDP-L-Rha biosynthesis, Glc-1P => dTDP-L-Rha (module M00793, partly present)
(1) D-Glucose 1-phosphate <=> dTDP-glucose. dTTP + D-Glucose 1-phosphate <=> Diphosphate + dTDP-glucose (R02328, EC 2.7.7.24). Catalysed by glucose-1-phosphate thymidylyltransferase: PeribacterA2_0819; UDP-N-acetylglucosamine diphosphorylase / glucose-1-phosphate thymidylyltransferase / UDP-N-acetylgalactosamine diphosphorylase / glucosamine-1-phosphate N-acetyltransferase / galactosamine-1-phosphate N-acetyltransferase: PeribacterA2_1018.
(2) dTDP-glucose <=> dTDP-4-oxo-6-deoxy-D-glucose. dTDP-glucose <=> dTDP-4-oxo-6-deoxy-D-glucose + H2O (R06513, EC 4.2.1.46). Catalysed by dTDP-glucose 4,6-dehydratase: PeribacterA2_0894.
(3) dTDP-4-oxo-6-deoxy-D-glucose <=> dTDP-4-dehydro-beta-L-rhamnose. Reaction R06514.
(4) dTDP-4-dehydro-beta-L-rhamnose <=> dTDP-L-rhamnose. Reaction R02777.

## Further reactions
Acetyl-CoA <=> Acetoacetyl-CoA. 2 Acetyl-CoA <=> CoA + Acetoacetyl-CoA (R00238, EC 2.3.1.9). Catalysed by acetyl-CoA C-acetyltransferase: PeribacterA2_0673.
Acetoacetyl-CoA + Acetyl-CoA <=> (S)-3-Hydroxy-3-methylglutaryl-CoA. (S)-3-Hydroxy-3-methylglutaryl-CoA + CoA <=> Acetyl-CoA + H2O + Acetoacetyl-CoA (R01978, EC 2.3.3.10). Catalysed by hydroxymethylglutaryl-CoA synthase: PeribacterA2_0672.
Glyoxylate + L-Glutamate <=> 2-Oxoglutarate + Glycine. Glycine + 2-Oxoglutarate <=> Glyoxylate + L-Glutamate (R00372, EC 2.6.1.44). Catalysed by alanine-glyoxylate transaminase / serine-glyoxylate transaminase / serine-pyruvate transaminase: PeribacterA2_1047.
Glycine <=> L-Serine. 5,10-Methylenetetrahydrofolate + Glycine + H2O <=> Tetrahydrofolate + L-Serine (R00945, EC 2.1.2.1). Catalysed by glycine hydroxymethyltransferase: PeribacterA2_0709.
L-Serine + Glyoxylate <=> Hydroxypyruvate + Glycine (R00588, EC 2.6.1.45). Catalysed by alanine-glyoxylate transaminase / serine-glyoxylate transaminase / serine-pyruvate transaminase: PeribacterA2_1047.
D-Mannose 6-phosphate <=> D-Mannose 1-phosphate (R01818, EC 5.4.2.8). Catalysed by phosphomannomutase / phosphoglucomutase: PeribacterA2_0224.
L-Methionine <=> S-Adenosyl-L-methionine. Orthophosphate + Diphosphate + S-Adenosyl-L-methionine <=> ATP + L-Methionine + H2O (R00177, EC 2.5.1.6). Catalysed by S-adenosylmethionine synthetase: PeribacterA2_1060.
Phosphoenolpyruvate + D-Erythrose 4-phosphate <=> 2-Dehydro-3-deoxy-D-arabino-heptonate 7-phosphate. Phosphoenolpyruvate + D-Erythrose 4-phosphate + H2O <=> 2-Dehydro-3-deoxy-D-arabino-heptonate 7-phosphate + Orthophosphate (R01826, EC 2.5.1.54). Catalysed by 3-deoxy-7-phosphoheptulonate synthase: PeribacterA2_0768.
(R)-5-Diphosphomevalonate <=> Isopentenyl diphosphate. ATP + (R)-5-Diphosphomevalonate <=> ADP + Orthophosphate + Isopentenyl diphosphate + CO2 (R01121, EC 4.1.1.33). Catalysed by diphosphomevalonate decarboxylase: PeribacterA2_0670.
3-Methyl-2-oxobutanoic acid + Acetyl-CoA <=> alpha-Isopropylmalate. alpha-Isopropylmalate + CoA <=> Acetyl-CoA + 3-Methyl-2-oxobutanoic acid + H2O (R01213, EC 2.3.3.13). Catalysed by 2-isopropylmalate synthase: PeribacterA2_0195.
trans,trans-Farnesyl diphosphate <=> di-trans,poly-cis-Undecaprenyl diphosphate. trans,trans-Farnesyl diphosphate + 8 Isopentenyl diphosphate <=> di-trans,poly-cis-Undecaprenyl diphosphate + 8 Diphosphate (R06447, EC 2.5.1.31). Catalysed by undecaprenyl diphosphate synthase: PeribacterA2_0667.
Malonyl-CoA <=> Dodecanoyl-[acyl-carrier protein]. Malonyl-CoA + Acetyl-CoA <=> Dodecanoyl-[acyl-carrier protein] (R11671). Catalysed by 3-oxoacyl-[acyl-carrier protein] reductase: PeribacterA2_0619, PeribacterA2_0813.
Pyruvate <=> Acetyl-CoA. 2 Reduced ferredoxin + Acetyl-CoA + CO2 + 2 H+ <=> 2 Oxidized ferredoxin + Pyruvate + CoA (R01196, EC 1.2.7.11). Catalysed by 2-oxoglutarate/2-oxoacid ferredoxin oxidoreductase subunit alpha: PeribacterA2_0852; 2-oxoglutarate/2-oxoacid ferredoxin oxidoreductase subunit beta: PeribacterA2_0851.
2-Oxoglutarate <=> Succinyl-CoA. 2 Reduced ferredoxin + Succinyl-CoA + CO2 + 2 H+ <=> 2 Oxidized ferredoxin + 2-Oxoglutarate + CoA (R01197, EC 1.2.7.11, 1.2.7.3). Catalysed by 2-oxoglutarate/2-oxoacid ferredoxin oxidoreductase subunit alpha: PeribacterA2_0852; 2-oxoglutarate/2-oxoacid ferredoxin oxidoreductase subunit beta: PeribacterA2_0851.
L-Glutamate <=> N-Acetyl-L-glutamate. Acetyl-CoA + L-Glutamate <=> CoA + N-Acetyl-L-glutamate (R00259, EC 2.3.1.1). Catalysed by bifunctional N-acetylglutamate synthase/kinase: PeribacterA2_0565.
N-Acetyl-L-glutamate <=> N-Acetyl-L-glutamate 5-phosphate. ATP + N-Acetyl-L-glutamate <=> ADP + N-Acetyl-L-glutamate 5-phosphate (R02649, EC 2.7.2.8). Catalysed by bifunctional N-acetylglutamate synthase/kinase: PeribacterA2_0565.
L-Serine <=> Pyruvate. L-Serine <=> Pyruvate + Ammonia (R00220, EC 4.3.1.19). Catalysed by threonine dehydratase: PeribacterA2_0384.
L-Homocysteine <=> L-Methionine. 5-Methyltetrahydrofolate + L-Homocysteine <=> Tetrahydrofolate + L-Methionine (R00946, EC 2.1.1.13). Catalysed by 5-methyltetrahydrofolate--homocysteine methyltransferase: PeribacterA2_0461.
2-Phospho-D-glycerate <=> Phosphoenolpyruvate. 2-Phospho-D-glycerate <=> Phosphoenolpyruvate + H2O (R00658, EC 4.2.1.11). Catalysed by enolase 1/2/3: PeribacterA2_0568.
2-Phospho-D-glycerate <=> 3-Phospho-D-glycerate (R01518, EC 5.4.2.11). Catalysed by 2,3-bisphosphoglycerate-dependent phosphoglycerate mutase: PeribacterA2_0844.
D-Fructose 1,6-bisphosphate <=> Glycerone phosphate + D-Glyceraldehyde 3-phosphate (R01068, EC 4.1.2.13). Catalysed by fructose-bisphosphate aldolase, class I: PeribacterA2_1121.
D-Glyceraldehyde 3-phosphate <=> Glycerone phosphate (R01015, EC 5.3.1.1). Catalysed by triosephosphate isomerase (TIM): PeribacterA2_0043.
D-Glyceraldehyde 3-phosphate <=> 3-Phospho-D-glyceroyl phosphate. D-Glyceraldehyde 3-phosphate + Orthophosphate + NAD+ <=> 3-Phospho-D-glyceroyl phosphate + NADH + H+ (R01061, EC 1.2.1.12). Catalysed by glyceraldehyde 3-phosphate dehydrogenase (phosphorylating): PeribacterA2_0426.
D-Glyceraldehyde 3-phosphate + D-Fructose 6-phosphate <=> D-Erythrose 4-phosphate + D-Xylulose 5-phosphate. D-Fructose 6-phosphate + D-Glyceraldehyde 3-phosphate <=> D-Erythrose 4-phosphate + D-Xylulose 5-phosphate (R01067, EC 2.2.1.1). Catalysed by transketolase: PeribacterA2_0528.
D-Glyceraldehyde 3-phosphate + Sedoheptulose 7-phosphate <=> D-Xylulose 5-phosphate + D-Ribose 5-phosphate. Sedoheptulose 7-phosphate + D-Glyceraldehyde 3-phosphate <=> D-Ribose 5-phosphate + D-Xylulose 5-phosphate (R01641, EC 2.2.1.1). Catalysed by transketolase: PeribacterA2_0528.
D-Fructose 6-phosphate <=> D-Fructose 1,6-bisphosphate. D-Fructose 1,6-bisphosphate + H2O <=> D-Fructose 6-phosphate + Orthophosphate (R00762, EC 3.1.3.11). Catalysed by fructose-1,6-bisphosphatase I: PeribacterA2_0425.
D-Glucose 1-phosphate <=> alpha-D-Glucose 6-phosphate (R00959, EC 5.4.2.2). Catalysed by phosphomannomutase / phosphoglucomutase: PeribacterA2_0224.
alpha-D-Glucose 6-phosphate <=> beta-D-Glucose 6-phosphate (R02739, EC 5.3.1.9). Catalysed by glucose-6-phosphate isomerase: PeribacterA2_0721.
alpha-D-Glucose 6-phosphate <=> beta-D-Fructose 6-phosphate (R02740, EC 5.3.1.9). Catalysed by glucose-6-phosphate isomerase: PeribacterA2_0721.
alpha-D-Glucose 6-phosphate <=> D-Fructose 6-phosphate (R13199, EC 5.3.1.9). Catalysed by glucose-6-phosphate isomerase: PeribacterA2_0721.
D-Glucose 1-phosphate <=> D-Glucose 6-phosphate (R08639, EC 5.4.2.2). Catalysed by phosphomannomutase / phosphoglucomutase: PeribacterA2_0224.
D-Glucose 6-phosphate <=> D-Glucose. ATP + D-Glucose <=> ADP + D-Glucose 6-phosphate (R00299, EC 2.7.1.2). Catalysed by glucokinase: PeribacterA2_0523.
D-Glucose 6-phosphate <=> D-Fructose 6-phosphate (R00771, EC 5.3.1.9). Catalysed by glucose-6-phosphate isomerase: PeribacterA2_0721.
L-Threonine <=> 2-Oxobutanoate. L-Threonine <=> 2-Oxobutanoate + Ammonia (R00996, EC 4.3.1.19). Catalysed by threonine dehydratase: PeribacterA2_0384.
Aminofructose 6-phosphate <=> Iminoerythrose 4-phosphate. Aminofructose 6-phosphate + D-Ribose 5-phosphate <=> Iminoerythrose 4-phosphate + Sedoheptulose 7-phosphate (R06590, EC 2.2.1.1). Catalysed by transketolase: PeribacterA2_0528.
IMP <=> 1-(5'-Phosphoribosyl)-5-formamido-4-imidazolecarboxamide. IMP + H2O <=> 1-(5'-Phosphoribosyl)-5-formamido-4-imidazolecarboxamide (R01127, EC 3.5.4.10). Catalysed by phosphoribosylaminoimidazolecarboxamide formyltransferase / IMP cyclohydrolase: PeribacterA2_1034.
L-Asparagine <=> L-Aspartate. L-Asparagine + H2O <=> L-Aspartate + Ammonia (R00485, EC 3.5.1.1). Catalysed by L-asparaginase: PeribacterA2_0221.
beta-D-Glucose <=> beta-D-Glucose 6-phosphate. ATP + beta-D-Glucose <=> ADP + beta-D-Glucose 6-phosphate (R01600, EC 2.7.1.2). Catalysed by glucokinase: PeribacterA2_0523.
alpha-D-Glucose <=> alpha-D-Glucose 6-phosphate. ATP + alpha-D-Glucose <=> ADP + alpha-D-Glucose 6-phosphate (R01786, EC 2.7.1.2). Catalysed by glucokinase: PeribacterA2_0523.
5'-Phosphoribosylglycinamide <=> 5'-Phosphoribosyl-N-formylglycinamide. 10-Formyltetrahydrofolate + 5'-Phosphoribosylglycinamide <=> Tetrahydrofolate + 5'-Phosphoribosyl-N-formylglycinamide (R04325, EC 2.1.2.2). Catalysed by phosphoribosylglycinamide formyltransferase 1: PeribacterA2_0247.
1-(5'-Phosphoribosyl)-5-amino-4-imidazolecarboxamide <=> 1-(5'-Phosphoribosyl)-5-formamido-4-imidazolecarboxamide. 10-Formyltetrahydrofolate + 1-(5'-Phosphoribosyl)-5-amino-4-imidazolecarboxamide <=> Tetrahydrofolate + 1-(5'-Phosphoribosyl)-5-formamido-4-imidazolecarboxamide (R04560, EC 2.1.2.3). Catalysed by phosphoribosylaminoimidazolecarboxamide formyltransferase / IMP cyclohydrolase: PeribacterA2_1034.
1-(5'-Phosphoribosyl)-5-amino-4-imidazolecarboxamide <=> 1-(5'-Phosphoribosyl)-5-formamido-4-imidazolecarboxamide. Formate + ATP + 1-(5'-Phosphoribosyl)-5-amino-4-imidazolecarboxamide <=> ADP + Orthophosphate + 1-(5'-Phosphoribosyl)-5-formamido-4-imidazolecarboxamide (R06975, EC 6.3.4.23). Catalysed by 5-formaminoimidazole-4-carboxamide-1-(beta)-D-ribofuranosyl 5'-monophosphate synthetase: PeribacterA2_0725, PeribacterA2_0726.
UDP-glucose <=> D-Glucose 1-phosphate. UTP + D-Glucose 1-phosphate <=> Diphosphate + UDP-glucose (R00289, EC 2.7.7.9). Catalysed by UTP--glucose-1-phosphate uridylyltransferase: PeribacterA2_1075.
UDP-glucose <=> Amylose. UDP-glucose + Amylose <=> UDP + Amylose (R00292, EC 2.4.1.11). Catalysed by glycogen synthase: PeribacterA2_0675.
UDP-glucose <=> alpha,alpha'-Trehalose 6-phosphate. UDP-glucose + alpha-D-Glucose 6-phosphate <=> UDP + alpha,alpha'-Trehalose 6-phosphate (R02737, EC 2.4.1.15). Catalysed by trehalose 6-phosphate synthase/phosphatase: PeribacterA2_0823.
alpha,alpha'-Trehalose 6-phosphate <=> alpha,alpha-Trehalose. alpha,alpha'-Trehalose 6-phosphate + H2O <=> alpha,alpha-Trehalose + Orthophosphate (R02778, EC 3.1.3.12). Catalysed by trehalose 6-phosphate synthase/phosphatase: PeribacterA2_0823.

## Related pathways
Glycolysis / Gluconeogenesis; Citrate cycle (TCA cycle); Pentose phosphate pathway; Ascorbate and aldarate metabolism; Arginine biosynthesis; Purine metabolism; Alanine, aspartate and glutamate metabolism; Glycine, serine and threonine metabolism; Cysteine and methionine metabolism; Valine, leucine and isoleucine degradation; Valine, leucine and isoleucine biosynthesis; Lysine biosynthesis; Phenylalanine, tyrosine and tryptophan biosynthesis; Novobiocin biosynthesis; Cyanoamino acid metabolism; Starch and sucrose metabolism; Streptomycin biosynthesis; Polyketide sugar unit biosynthesis; Acarbose and validamycin biosynthesis; Glyoxylate and dicarboxylate metabolism; Butanoate metabolism; Riboflavin metabolism; Porphyrin metabolism; Terpenoid backbone biosynthesis
